Synthesis and degradation of ketone bodies in an organism or community that the file does not name
Subsystem of HOT1A3_Union_gapfill_model_SEED_model (wosnat/HOT1A3-model), a genome-scale metabolic model of an organism or community that the file does not name. It holds 3 reactions and 4 genes.
The model file names no subsystems; reactions are grouped by the subsystem or pathway that their identifiers have in BiGG, VMH, KEGG or MetaCyc, so a group may be only a fragment of its pathway.

1. 3 Hydroxybutanoate NAD plus oxidoreductase, EC 1.1.1.30
   NAD + (R)-3-Hydroxybutanoate <-> NADH + H+ + Acetoacetate  (cytosol_0)
   Genes: ACZ81_RS07005

2. succinyl CoA acetoacetate CoA transferase, EC 2.8.3.5
   Succinyl-CoA + Acetoacetate <-> Succinate + Acetoacetyl-CoA  (cytosol_0)
   Genes: ACZ81_RS10085 or ACZ81_RS10090

3. S 3 hydroxy 3 methylglutaryl CoA acetoacetate lyase acetyl CoA forming, EC 4.1.3.4
   HMG-CoA <-> Acetyl-CoA + Acetoacetate  (cytosol_0)
   Genes: ACZ81_RS08250